Glycine and Serine Metabolism in Escherichia coli str. K-12 substr. MG1655
Subsystem of Published model iAF1260, a genome-scale metabolic model of Escherichia coli str. K-12 substr. MG1655. It holds 14 reactions and 15 genes.
The model file names no subsystems; reactions are grouped by the subsystem or pathway that their identifiers have in BiGG, VMH, KEGG or MetaCyc, so a group may be only a fragment of its pathway.

- NADP+ + D-Serine ⇌ 2-Aminomalonate semialdehyde + H+ + NADPH in the cytosol. D-serine dehydrogenase, encoded by ydfG.
- NADP+ + L-Serine ⇌ 2-Aminomalonate semialdehyde + H+ + NADPH in the cytosol. L-serine dehydrogenase (EC 1.1.1.276), encoded by ydfG.
- ATP + (R)-Glycerate → D-Glycerate 2-phosphate + ADP + H+ in the cytosol. glycerate kinase (EC 2.7.1.165, 2.7.1.31), encoded by garK.
- N-Methyltryptophan + H2O + O2 → Formaldehyde + Hydrogen peroxide + L-Tryptophan in the cytosol. N-methyltryptophan oxidase (EC 1.5.3.2), encoded by solA.
- 3-Phospho-D-glycerate + NAD+ → 3-Phosphohydroxypyruvate + H+ + NADH in the cytosol. phosphoglycerate dehydrogenase (EC 1.1.1.95), encoded by serA.
- 3-Phosphohydroxypyruvate + L-Glutamate → 2-Oxoglutarate + O-Phospho-L-serine in the cytosol. phosphoserine transaminase (EC 2.6.1.52), encoded by serC.
- H2O + O-Phospho-L-serine → Phosphate + L-Serine in the cytosol. phosphoserine phosphatase (L-serine) (EC 3.1.3.3), encoded by serB.
- L-Serine + 5,6,7,8-Tetrahydrofolate ⇌ Glycine + H2O + 5,10-Methylenetetrahydrofolate in the cytosol. glycine hydroxymethyltransferase, reversible (EC 2.1.2.1), encoded by glyA.
- Acetyl-CoA + Glycine ⇌ L-2-Amino-3-oxobutanoate + CoA in the cytosol. glycine C-acetyltransferase (EC 2.3.1.29, 2.3.1.37), encoded by kbl.
- L-Serine → Ammonium + Pyruvate in the cytosol. L-serine deaminase (EC 4.3.1.15, 4.3.1.17, 4.3.1.19), encoded by tdcG or sdaA or tnaA or sdaB.
- H2O + O-Phospho-L-serine → Phosphate + L-Serine in the periplasm. phospho-L-serine phosphatase (periplasmic) (EC 3.1.3.3), encoded by aphA.
- H2O + O2 + Sarcosine → Formaldehyde + Glycine + Hydrogen peroxide in the cytosol. sarcosine oxidase (EC 1.5.3.1), encoded by solA.
- D-Serine → Ammonium + Pyruvate in the cytosol. D-serine deaminase (EC 4.3.1.18), encoded by dsdA.
- NAD+ + L-Threonine → L-2-Amino-3-oxobutanoate + H+ + NADH in the cytosol. L-threonine dehydrogenase (EC 1.1.1.103), encoded by tdh.

Genes: ydfG, glyA, kbl, garK, solA, serA, serC, serB, aphA, dsdA, tdcG, sdaA, tnaA, sdaB, tdh